One subsystem of Gut microbiome atlas model msp_0014, a genome-scale metabolic model of Eisenbergiella tayi (metagenomic species pangenome msp_0014): 11 reactions.
The model file names no subsystems; reactions are grouped by the subsystem or pathway that their identifiers have in BiGG, VMH, KEGG or MetaCyc, so a group may be only a fragment of its pathway.

1. acetaldehyde:NAD+ oxidoreductase (CoA-acetylating), EC 1.2.1.10
   NAD + CoA + Acetaldehyde → NADH + Acetyl-CoA + H+  (cytosol)

2. L-Phenylalanine:2-oxoglutarate aminotransferase, EC 2.6.1.1, 2.6.1.1, 2.6.1.9, 2.6.1.5, 2.6.1.57, 2.6.1.58, 2.6.1.9
   2-Oxoglutarate + L-Phenylalanine ⇌ L-Glutamate + Phenylpyruvate  (cytosol)

3. D-Phenylalanine:2-oxoglutarate aminotransferase, EC 2.6.1.21
   2-Oxoglutarate + D-Phenylalanine ⇌ Phenylpyruvate + D-Glutamate  (cytosol)

4. 4-hydroxy-2-oxopentanoate pyruvate-lyase, EC 4.1.3.39
   Pyruvate + Acetaldehyde ⇌ 4-Hydroxy-2-oxovalerate  (cytosol)

5. S-Adenosyl-L-methionine:caffeoyl-CoA 3-O-methyltransferase, EC 2.1.1.104
   S-Adenosyl-L-methionine + Caffeoyl-CoA → S-Adenosyl-homocysteine + H+ + Feruloyl-CoA  (cytosol)

6. Phenylpropanoate:NAD+ delta2-oxidoreductase, EC 1.3.1.31
   NADH + H+ + (E)-Cinnamate → NAD + Phenylpropanoate  (cytosol)

7. 2-phenylacetamide amidohydrolase, EC 3.5.1.4
   H2O + H+ + 2-Phenylacetamide ⇌ NH3 + PACT  (cytosol)

8. Phenylacetate:CoA ligase, EC 6.2.1.30
   ATP + CoA + PACT → PPi + AMP + Phenylacetyl-CoA  (cytosol)

9. 2-hydroxy-6-ketonona-2,4-dienedioic acid hydrolase, EC 3.7.1.-
   H2O + 2-Hydroxy-6-oxonona-2,4-diene-1,9-dioate → Succinate + H+ + Oxopent-4-enoate  (cytosol)

10. 2-hydroxy-6-ketononotrienedioate hydrolase, EC 3.7.1.-
   H2O + 2-Hydroxy-6-ketononatrienedioate → H+ + Fumarate + Oxopent-4-enoate  (cytosol)

11. (S)-3-hydroxyacyl-CoA:NAD+ oxidoreductase, EC 1.1.1.35
   NADH + H+ + 3-Oxoadipyl-CoA → NAD + (3S)-3-Hydroxyadipyl-CoA  (cytosol)

Subsystem: Phenylalanine metabolism